SRR9220105.asm1 (Gibbons-Lab/2021_microbiome_course_data): Transport (part 2 of 2)
Organism: an organism or community that the file does not name
224 reactions and 274 genes.
The model file names no subsystems; reactions are grouped by the subsystem or pathway that their identifiers have in BiGG, VMH, KEGG or MetaCyc, so a group may be only a fragment of its pathway.

- ATP [cytosol] + H2O [cytosol] + Lysine-glutamine-glycine tripeptide [extracellular space] => ADP [cytosol] + H+ [cytosol] + Lysine-glutamine-glycine tripeptide [cytosol] + Phosphate [cytosol]. Tripeptide transport, encoded by k141_301_73.
- H+ [extracellular space] + L-Lysine [cytosol] => H+ [cytosol] + L-Lysine [extracellular space]. L lysine transport out via proton antiport reversible, encoded by k141_335_25 or k141_420_24. MetaNetX MNXR101267.
- ATP [cytosol] + H2O [cytosol] + Maltoheptaose [extracellular space] => ADP [cytosol] + H+ [cytosol] + Maltoheptaose [cytosol] + Phosphate [cytosol]. MALTHPabc, encoded by k141_11_88 and k141_11_94. MetaNetX MNXR101352.
- ATP [cytosol] + H2O [cytosol] + Maltohexaose [extracellular space] => ADP [cytosol] + H+ [cytosol] + Maltohexaose [cytosol] + Phosphate [cytosol]. Maltohexaose transport via ABC system, encoded by k141_11_94 and k141_278_158 and k141_278_159. MetaNetX MNXR101353.
- ATP [cytosol] + H2O [cytosol] + Maltotriose [extracellular space] => ADP [cytosol] + H+ [cytosol] + Maltotriose [cytosol] + Phosphate [cytosol]. Maltotriose transport via ABC system (EC 3.6.3), encoded by (k141_276_251 and k141_276_253) or (k141_11_94 and k141_278_158 and k141_278_159) or (k141_276_251 and k141_276_252 and k141_276_253). MetaNetX MNXR101358.
- ATP [cytosol] + H2O [cytosol] + Maltose [extracellular space] => ADP [cytosol] + H+ [cytosol] + Maltose [cytosol] + Phosphate [cytosol]. Maltose transport via ABC system (EC 3.6.3.19), encoded by k141_11_94 or (k141_11_88 and k141_11_94) or (k141_11_88 and k141_278_159) or (k141_276_251 and k141_276_253) or (k141_276_252 and k141_56_70) or (k141_278_158 and k141_278_159) or (k141_276_251 and k141_276_252 and k141_276_253) or (k141_276_253 and k141_56_69 and k141_56_71) or (k141_278_158 and k141_278_159 and k141_278_160). Rhea 22132, 22133; MetaNetX MNXR101362.
- Maltose [extracellular space] + Phosphoenolpyruvate [cytosol] => Maltose 6'-phosphate [cytosol] + Pyruvate [cytosol]. Maltose transport via PEP:Pyr PTS, encoded by (k141_160_128 and k141_399_168) or (k141_280_3 and k141_399_167) or (k141_301_87 and k141_399_168 and k141_401_446). MetaNetX MNXR101363.
- H+ [extracellular space] + L-Malate [extracellular space] => H+ [cytosol] + L-Malate [cytosol]. L malate reversible transport via proton symport, encoded by k141_276_130 or k141_423_5 or k141_4_12. MetaNetX MNXR101372.
- L-Malate [extracellular space] + Sodium [extracellular space] => L-Malate [cytosol] + Sodium [cytosol]. Namalate symporter, encoded by k141_423_5. MetaNetX MNXR101368.
- L-Malate [extracellular space] + Sodium [extracellular space] => L-Malate [periplasm] + Sodium [periplasm]. Na+/malate symporter, encoded by k141_5_336. MetaNetX MNXR101368.
- D-Mannose [extracellular space] + Phosphoenolpyruvate [cytosol] => D-Mannose 6-phosphate [cytosol] + Pyruvate [cytosol]. D-mannose transport via PEP:Pyr PTS, encoded by (k141_112_4 and k141_420_246) or (k141_278_114 and k141_399_168) or (k141_278_115 and k141_399_168) or (k141_278_116 and k141_399_168) or (k141_278_116 and k141_420_244) or (k141_399_168 and k141_401_208) or (k141_414_21 and k141_414_22) or (k141_112_4 and k141_112_5 and k141_112_6) or (k141_399_168 and k141_401_208 and k141_401_446) or (k141_414_21 and k141_414_22 and k141_420_314) or (k141_112_5 and k141_112_6 and k141_276_288 and k141_420_243) or (k141_276_289 and k141_278_114 and k141_278_116 and k141_420_244). MetaNetX MNXR101401.
- ATP [cytosol] + H2O [cytosol] + Melibiose [extracellular space] => ADP [cytosol] + H+ [cytosol] + Melibiose [cytosol] + Phosphate [cytosol]. Melibiose transport via ABC system (import), encoded by k141_276_251 and k141_276_252 and k141_276_253. MetaNetX MNXR138586.
- ATP [cytosol] + H2O [cytosol] + D-Methionine [extracellular space] => ADP [cytosol] + H+ [cytosol] + D-Methionine [cytosol] + Phosphate [cytosol]. D-methionine transport via ABC system, encoded by (k141_195_6 and k141_195_7) or (k141_160_106 and k141_195_6 and k141_195_7) or (k141_195_5 and k141_195_6 and k141_195_7) or (k141_278_224 and k141_278_225 and k141_401_76). Rhea 29767, 29768; MetaNetX MNXR101472.
- ATP [cytosol] + H2O [cytosol] + L-Methionine Sulfoxide [extracellular space] => ADP [cytosol] + H+ [cytosol] + L-Methionine Sulfoxide [cytosol] + Phosphate [cytosol]. L-Methionine S-oxide transport via ABC system, encoded by k141_195_6 or (k141_195_5 and k141_195_6).
- ATP [cytosol] + H2O [cytosol] + L-methionine-R-sulfoxide [extracellular space] => ADP [cytosol] + H+ [cytosol] + L-methionine-R-sulfoxide [cytosol] + Phosphate [cytosol]. L-Methionine R-oxide transport via ABC system, encoded by k141_195_6 or (k141_195_5 and k141_195_6).
- ATP [cytosol] + H2O [cytosol] + L methionine R oxide [extracellular space] => ADP [cytosol] + H+ [cytosol] + L methionine R oxide [cytosol] + Phosphate [cytosol]. L methionine R oxide transport via ABC system, encoded by (k141_195_5 and k141_195_6 and k141_195_7) or (k141_278_224 and k141_278_225 and k141_401_76). MetaNetX MNXR101487.
- ATP [cytosol] + H2O [cytosol] + L Methionine S oxide [extracellular space] => ADP [cytosol] + H+ [cytosol] + L Methionine S oxide [cytosol] + Phosphate [cytosol]. L methionine S oxide transport via ABC system, encoded by (k141_195_5 and k141_195_6 and k141_195_7) or (k141_278_224 and k141_278_225 and k141_401_76). MetaNetX MNXR101482.
- ATP [cytosol] + H2O [cytosol] + L-Methionine [extracellular space] => ADP [cytosol] + H+ [cytosol] + L-Methionine [cytosol] + Phosphate [cytosol]. L-methionine transport via ABC system, encoded by k141_195_6 or k141_278_224 or k141_278_225 or k141_401_309 or k141_5_297 or (k141_195_5 and k141_195_6) or (k141_195_6 and k141_195_7) or (k141_160_106 and k141_195_6 and k141_195_7) or (k141_195_5 and k141_195_6 and k141_195_7) or (k141_278_224 and k141_278_225 and k141_401_76). Rhea 29779, 29780; MetaNetX MNXR101489.
- D-Mannitol [extracellular space] + Phosphoenolpyruvate [cytosol] => D-Mannitol 1-phosphate [cytosol] + Pyruvate [cytosol]. Mannitol transport via PEP:Pyr PTS, encoded by (k141_160_42 and k141_399_168) or (k141_160_42 and k141_467_4) or (k141_128_2 and k141_160_42 and k141_399_168 and k141_467_4). MetaNetX MNXR101677.
- ATP [cytosol] + H2O [cytosol] + Methanesulfonate [extracellular space] => ADP [cytosol] + H+ [cytosol] + Methanesulfonate [cytosol] + Phosphate [cytosol]. Methanesulfonate transport via ABC system, encoded by k141_401_294 and k141_77_127. MetaNetX MNXR101741.
- 4 H+ [cytosol] + Sodium [cytosol] + NADH [cytosol] + Ubiquinone-8 [cytosol] => 3 H+ [periplasm] + Sodium [periplasm] + NAD+ [cytosol] + Ubiquinol-8 [cytosol]. NADH: quinone oxidoreductas, NQR-type, encoded by k141_301_76. MetaNetX MNXR101878.
- 2 H+ [extracellular space] + Sodium [cytosol] => 2 H+ [cytosol] + Sodium [extracellular space]. Sodium proton antiporter (H:NA is 2), encoded by k141_401_106 or k141_56_172 or (k141_31_2 and k141_56_172). Rhea 29251, 29252; MetaNetX MNXR101915.
- H+ [extracellular space] + Nitrate [extracellular space] => H+ [cytosol] + Nitrate [cytosol]. Nitrate transport in via proton symport, encoded by k141_353_5 or k141_399_97. MetaNetX MNXR101993.
- H+ [periplasm] + Octadecanoate (n-C18:0) [periplasm] => H+ [cytosol] + Octadecanoate (n-C18:0) [cytosol]. Octadecanoate transport via proton symport, encoded by k141_401_38. MetaNetX MNXR102142.
- H+ [periplasm] + Octadecenoate (n-C18:1) [periplasm] => H+ [cytosol] + Octadecenoate (n-C18:1) [cytosol]. Octadecenoate transport via proton symport, encoded by k141_401_38. MetaNetX MNXR102143.
- H+ [extracellular space] + L-Phenylalanine [extracellular space] => H+ [cytosol] + L-Phenylalanine [cytosol]. L phenylalanine reversible transport via proton symport, encoded by k141_250_81 or k141_276_53. Rhea 28923, 28924; MetaNetX MNXR102635.
- ATP [cytosol] + H2O [cytosol] + Phosphate [extracellular space] => ADP [cytosol] + H+ [cytosol] + 2 Phosphate [cytosol]. Phosphate transport via ABC system (EC 3.6.3.27), encoded by k141_160_169 or k141_160_170 or k141_160_171 or k141_420_108 or k141_56_92 or (k141_160_169 and k141_160_170) or (k141_160_169 and k141_160_171) or (k141_160_169 and k141_5_296) or (k141_160_169 and k141_160_170 and k141_160_171) or (k141_160_169 and k141_160_171 and k141_56_92) or (k141_160_169 and k141_225_2 and k141_56_92). Rhea 24440, 24441; MetaNetX MNXR102870.
- 3 Sodium [extracellular space] + Phosphate [extracellular space] => 3 Sodium [cytosol] + Phosphate [cytosol]. Phosphate transport in/out via three Na+ symporter, encoded by k141_250_231. MetaNetX MNXR102874.
- ATP [cytosol] + H2O [cytosol] + Diphosphate [extracellular space] => ADP [cytosol] + H+ [cytosol] + Phosphate [cytosol] + Diphosphate [cytosol]. Diphosphate transport in via ABC system, encoded by k141_160_169 and k141_225_2 and k141_56_92. MetaNetX MNXR103111.
- H+ [extracellular space] + Diphosphate [extracellular space] => H+ [cytosol] + Diphosphate [cytosol]. Diphosphate transporter,, encoded by k141_420_108.
- ATP [cytosol] + H2O [cytosol] + Proline-histidine-glutamine tripeptide [extracellular space] => ADP [cytosol] + H+ [cytosol] + Phosphate [cytosol] + Proline-histidine-glutamine tripeptide [cytosol]. Tripeptide Opp3 transport, encoded by k141_11_13 and k141_11_14 and k141_11_15 and k141_11_16 and k141_5_274.
- ATP [cytosol] + H2O [cytosol] + L-Proline [extracellular space] => ADP [cytosol] + H+ [cytosol] + Phosphate [cytosol] + L-Proline [cytosol]. L-proline transport via ABC system, encoded by k141_278_224 or k141_278_225 or k141_401_309 or k141_5_177 or k141_5_297 or k141_77_7 or (k141_398_143 and k141_398_144) or (k141_5_176 and k141_5_177). Rhea 29815, 29816; MetaNetX MNXR103210.
- ATP [cytosol] + H2O [cytosol] + Putrescine [extracellular space] => ADP [cytosol] + H+ [cytosol] + Phosphate [cytosol] + Putrescine [cytosol]. Putrescine transport via ABC system (EC 3.6.3.31), encoded by k141_11_180 or k141_401_471 or k141_5_207 or (k141_401_468 and k141_401_469 and k141_401_471) or (k141_401_468 and k141_401_469 and k141_401_471 and k141_5_206) or (k141_401_468 and k141_5_205 and k141_5_206 and k141_5_207) or (k141_401_469 and k141_401_470 and k141_401_471 and k141_5_208). Rhea 29995, 29996; MetaNetX MNXR103338.
- Agmatine [periplasm] + Putrescine [cytosol] <=> Agmatine [cytosol] + Putrescine [periplasm]. Agmatine/putrescine antiporter (periplasm), encoded by k141_81_24. MetaNetX MNXR95553.
- H+ [extracellular space] + Riboflavin C17H20N4O6 [extracellular space] => H+ [cytosol] + Riboflavin C17H20N4O6 [cytosol]. Riboflavin transport in via proton symport, encoded by k141_420_32. MetaNetX MNXR104030.
- ATP [cytosol] + H2O [cytosol] + L-Rhamnose [extracellular space] => ADP [cytosol] + H+ [cytosol] + Phosphate [cytosol] + L-Rhamnose [cytosol]. L-rhamnose transport (ATP-dependent), encoded by k141_11_15 and k141_4_25 and k141_4_26. MetaNetX MNXR104040.
- Phosphoenolpyruvate [cytosol] + Salicin [extracellular space] => Pyruvate [cytosol] + Salicin 6-phosphate [cytosol]. Salicin transport via PEP:Pyr PTS, encoded by k141_399_168 or (k141_160_166 and k141_399_168). MetaNetX MNXR104266.
- Salicylate [extracellular space] <=> Salicylate [cytosol]. SALCt, no gene assigned.
- ATP [cytosol] + H2O [cytosol] + Serine-glutamine-glycine tripeptide [extracellular space] => ADP [cytosol] + H+ [cytosol] + Phosphate [cytosol] + Serine-glutamine-glycine tripeptide [cytosol]. Tripeptide transport, encoded by k141_301_73 or (k141_11_13 and k141_11_14 and k141_11_15 and k141_11_16 and k141_5_274).
- ATP [cytosol] + H2O [cytosol] + L-Serine [periplasm] => ADP [cytosol] + H+ [cytosol] + Phosphate [cytosol] + L-Serine [cytosol]. L-serine transport via ABC system (periplasm), encoded by k141_56_65 and k141_56_66 and k141_56_67 and k141_77_164. MetaNetX MNXR104351.
- H+ [extracellular space] + L-Serine [extracellular space] => H+ [cytosol] + L-Serine [cytosol]. L serine reversible transport via proton symport, encoded by k141_276_53 or k141_335_53 or k141_398_26 or k141_401_219. Rhea 28887, 28888; MetaNetX MNXR104352.
- H+ [extracellular space] + Shikimate [extracellular space] => H+ [cytosol] + Shikimate [cytosol]. SKMt2, encoded by k141_4_7. Rhea 28971, 28972; MetaNetX MNXR104393.
- ATP [cytosol] + H2O [cytosol] + Iron bound extracellular staphyloferrin A [extracellular space] => ADP [cytosol] + Fe2+ [cytosol] + H+ [cytosol] + Phosphate [cytosol] + Staphyloferrin A [cytosol]. Siderophore Mediated Iron Acquisition: Staphyloferrin B transport via ABC, encoded by k141_403_3 and k141_403_4 and k141_403_5 and k141_81_37.
- ATP [cytosol] + H2O [cytosol] + Staphyloferrin A [cytosol] => ADP [cytosol] + H+ [cytosol] + Phosphate [cytosol] + Staphyloferrin A [extracellular space]. Siderophore Mediated Iron Acquisition: Staphyloferrin A export, encoded by k141_433_4 and k141_81_37 and k141_81_39.
- H+ [extracellular space] + Sulfate [extracellular space] => H+ [cytosol] + Sulfate [cytosol]. Sulfate transport in via proton symport, encoded by k141_401_530. Rhea 28574, 28575; MetaNetX MNXR104466.
- ATP [cytosol] + H2O [cytosol] + Spermidine [extracellular space] => ADP [cytosol] + H+ [cytosol] + Phosphate [cytosol] + Spermidine [cytosol]. Spermidine transport via ABC system (EC 3.6.3.31), encoded by k141_401_469 or k141_401_471 or (k141_401_468 and k141_401_469 and k141_401_471) or (k141_401_468 and k141_401_469 and k141_401_471 and k141_5_206) or (k141_401_468 and k141_5_205 and k141_5_206 and k141_5_207) or (k141_401_469 and k141_401_470 and k141_401_471 and k141_5_208). Rhea 29999, 30000; MetaNetX MNXR104494.
- ATP [cytosol] + H2O [cytosol] + Sucrose [periplasm] => ADP [cytosol] + H+ [cytosol] + Phosphate [cytosol] + Sucrose [cytosol]. Sucrose ABC transporter (periplasm), encoded by k141_11_94 and k141_276_252 and k141_278_159. MetaNetX MNXR104639.
- Phosphoenolpyruvate [cytosol] + Sucrose [extracellular space] => Pyruvate [cytosol] + Sucrose 6-phosphate [cytosol]. Sucrose transport via PEP:Pyr PTS, encoded by k141_160_166 or k141_399_168 or (k141_160_166 and k141_399_168) or (k141_276_24 and k141_399_168) or (k141_399_156 and k141_399_168). MetaNetX MNXR104643.
- ATP [cytosol] + H2O [cytosol] + Sulfoacetate [extracellular space] => ADP [cytosol] + H+ [cytosol] + Phosphate [cytosol] + Sulfoacetate [cytosol]. Sulfoacetate transport via ABC system, encoded by k141_401_294 and k141_77_127. MetaNetX MNXR104645.
- ATP [cytosol] + H2O [cytosol] + Sulfate [extracellular space] => ADP [cytosol] + H+ [cytosol] + Phosphate [cytosol] + Sulfate [cytosol]. Sulfate transport via ABC system (EC 3.6.3.25), encoded by k141_399_163 or (k141_250_124 and k141_399_162) or (k141_250_124 and k141_5_342) or (k141_399_162 and k141_5_341) or (k141_5_341 and k141_5_342) or (k141_399_161 and k141_399_162 and k141_399_163 and k141_459_67). Rhea 10192, 10193; MetaNetX MNXR104655.
- Sulfur [extracellular space] <=> Sulfur [cytosol]. Sulfur diffusion, spontaneous (no gene). MetaNetX MNXR138845.
- Succinate [cytosol] + L-tartrate [extracellular space] <=> Succinate [extracellular space] + L-tartrate [cytosol]. Tartrate/succinate antiporter, encoded by k141_250_240. Rhea 29259, 29260; MetaNetX MNXR104723.
- ATP [cytosol] + H2O [cytosol] + Taurine [extracellular space] => ADP [cytosol] + H+ [cytosol] + Phosphate [cytosol] + Taurine [cytosol]. Taurine transport via ABC system (EC 3.6.3.36), encoded by k141_77_126 or k141_77_127 or k141_77_128 or (k141_401_294 and k141_77_127) or (k141_401_293 and k141_401_294 and k141_401_296). Rhea 14613, 14614; MetaNetX MNXR104732.
- H+ [extracellular space] + Thymidine [extracellular space] => H+ [cytosol] + Thymidine [cytosol]. Thymidine transport in via proton symport, encoded by k141_401_211 or k141_401_214 or k141_401_5. Rhea 29955, 29956; MetaNetX MNXR104818.
- ATP [cytosol] + H2O [cytosol] + Thiamin [extracellular space] => ADP [cytosol] + H+ [cytosol] + Phosphate [cytosol] + Thiamin [cytosol]. Thiamine transport via ABC system, encoded by k141_5_286. MetaNetX MNXR138862.
- H+ [extracellular space] + L-Threonine [extracellular space] => H+ [cytosol] + L-Threonine [cytosol]. L threonine reversible transport via proton symport, encoded by k141_276_53. Rhea 28883, 28884; MetaNetX MNXR104850.
- ATP [cytosol] + H2O [cytosol] + Trehalose [extracellular space] => ADP [cytosol] + H+ [cytosol] + Phosphate [cytosol] + Trehalose [cytosol]. Trehalose  transport via ABC system, encoded by (k141_11_88 and k141_11_94) or (k141_276_251 and k141_276_253). MetaNetX MNXR104930.
- Phosphoenolpyruvate [cytosol] + Trehalose [extracellular space] => Pyruvate [cytosol] + Alpha,alpha'-Trehalose 6-phosphate [cytosol]. Trehalose transport via PEP:Pyr PTS (EC 2.7.1.69), encoded by (k141_160_166 and k141_399_168) or (k141_276_24 and k141_399_168) or (k141_301_87 and k141_401_446). MetaNetX MNXR104931.
- H+ [extracellular space] + L-Tryptophan [extracellular space] => H+ [cytosol] + L-Tryptophan [cytosol]. L tryptophan reversible transport via proton symport, encoded by k141_250_81 or k141_276_53. Rhea 28879, 28880; MetaNetX MNXR104950.
- H+ [extracellular space] + Thiosulfate [extracellular space] => H+ [cytosol] + Thiosulfate [cytosol]. Thiosulfate permease, encoded by k141_5_24.
- ATP [cytosol] + H2O [cytosol] + Thiosulfate [extracellular space] => ADP [cytosol] + H+ [cytosol] + Phosphate [cytosol] + Thiosulfate [cytosol]. Thiosulfate transport via ABC system (EC 3.6.3.25), encoded by (k141_250_124 and k141_399_162) or (k141_250_124 and k141_5_342) or (k141_399_162 and k141_5_341) or (k141_5_341 and k141_5_342) or (k141_399_161 and k141_399_162 and k141_399_163 and k141_459_67). Rhea 29871, 29872; MetaNetX MNXR104964.
- H+ [periplasm] + Tetradecanoate (n-C14:0) [periplasm] => H+ [cytosol] + Tetradecanoate (n-C14:0) [cytosol]. Tetradecanoate transport via proton symport, encoded by k141_401_37. MetaNetX MNXR104971.
- H+ [extracellular space] + Tetracycline [cytosol] => H+ [cytosol] + Tetracycline [extracellular space]. Tetracyline/H+ Antiport, encoded by k141_401_399.
- H+ [extracellular space] + L-Tyrosine [extracellular space] => H+ [cytosol] + L-Tyrosine [cytosol]. L tyrosine reversible transport via proton symport, encoded by k141_250_81 or k141_276_53. Rhea 28875, 28876; MetaNetX MNXR105003.
- H+ [extracellular space] + Urate [extracellular space] => H+ [cytosol] + Urate [cytosol]. Urate permease, encoded by k141_279_12. MetaNetX MNXR105146.
- H+ [extracellular space] + Uracil [extracellular space] => H+ [cytosol] + Uracil [cytosol]. Uracil transport in via proton symport, encoded by k141_155_12 or k141_279_12 or k141_399_92 or k141_401_364. Rhea 29239, 29240; MetaNetX MNXR105148.
- ATP [cytosol] + H2O [cytosol] + L-Valine [extracellular space] => ADP [cytosol] + H+ [cytosol] + Phosphate [cytosol] + L-Valine [cytosol]. L-valine transport via ABC system, encoded by k141_278_224 or k141_278_225 or k141_401_309 or k141_5_297 or (k141_56_64 and k141_56_65 and k141_56_66 and k141_56_67). Rhea 29803, 29804; MetaNetX MNXR105187.
- H+ [extracellular space] + L-Valine [extracellular space] => H+ [cytosol] + L-Valine [cytosol]. L valine reversible transport via proton symport, encoded by k141_56_152 or k141_77_96. MetaNetX MNXR105188.
- H+ [extracellular space] + Xanthine [extracellular space] => H+ [cytosol] + Xanthine [cytosol]. Xanthine transport in via proton symport, encoded by k141_160_98 or k141_279_12 or k141_279_17. Rhea 29663, 29664; MetaNetX MNXR105227.
- ATP [cytosol] + H2O [cytosol] + Xylotriose [extracellular space] => ADP [cytosol] + H+ [cytosol] + Phosphate [cytosol] + Xylotriose [cytosol]. Xylotriose ABC transport, encoded by k141_11_69. MetaNetX MNXR105250.
- ATP [cytosol] + H2O [cytosol] + Xylan (4 backbone units, 1 glcur side chain) [extracellular space] => ADP [cytosol] + H+ [cytosol] + Phosphate [cytosol] + Xylan (4 backbone units, 1 glcur side chain) [cytosol]. Oligo-xylan ABC transport, encoded by k141_11_69 or (k141_11_15 and k141_11_70 and k141_401_196 and k141_4_25 and k141_4_26). MetaNetX MNXR105251.
- ATP [cytosol] + H2O [cytosol] + Xylobiose [extracellular space] => ADP [cytosol] + H+ [cytosol] + Phosphate [cytosol] + Xylobiose [cytosol]. Xylobiose ABC transport, encoded by k141_11_69. MetaNetX MNXR105252.
- ATP [cytosol] + H2O [cytosol] + D-Xylose [extracellular space] => ADP [cytosol] + H+ [cytosol] + Phosphate [cytosol] + D-Xylose [cytosol]. D-xylose transport via ABC system, encoded by k141_11_69 or (k141_160_197 and k141_420_362) or (k141_11_15 and k141_11_70 and k141_401_196 and k141_4_25 and k141_4_26). Rhea 29899, 29900; MetaNetX MNXR105268.
- H+ [extracellular space] + D-Xylose [extracellular space] => H+ [cytosol] + D-Xylose [cytosol]. D-xylose transport in via proton symport, encoded by k141_276_254 or k141_420_47. Rhea 28959, 28960; MetaNetX MNXR105271.
- Folate [extracellular space] => Folate [cytosol]. Facilitated diffusion, encoded by k141_420_32. MetaNetX MNXR105408.
- R Acetoin [extracellular space] + ATP [cytosol] + H2O [cytosol] => R Acetoin [cytosol] + ADP [cytosol] + H+ [cytosol] + Phosphate [cytosol]. Acetoin transport via ABC system, encoded by k141_401_462 or (k141_401_462 and k141_5_312). MetaNetX MNXR95424.
- R Acetoin [cytosol] + ATP [cytosol] + H2O [cytosol] => R Acetoin [extracellular space] + ADP [cytosol] + H+ [cytosol] + Phosphate [cytosol]. Acetoin efflux  via ABC system, encoded by k141_401_462 and k141_5_312. MetaNetX MNXR95425.
- L-Arginine [extracellular space] + L Ornithine [cytosol] <=> L-Arginine [cytosol] + L Ornithine [extracellular space]. Arginineornithine antiporter, encoded by k141_301_104.
- H+ [extracellular space] + L Ornithine [extracellular space] => H+ [cytosol] + L Ornithine [cytosol]. Ornithine transport in via proton symport, encoded by k141_301_104. MetaNetX MNXR102224.
- Cadmium [cytosol] + H+ [extracellular space] + Potassium [extracellular space] => Cadmium [extracellular space] + H+ [cytosol] + Potassium [cytosol]. Cadminum transport out via antiport, encoded by k141_5_354. MetaNetX MNXR96498.
- Potassium [extracellular space] <=> Potassium [cytosol]. Potassium transport via uniport (facilitated diffusion), encoded by k141_11_20 or k141_494_11. Rhea 29463, 29464; MetaNetX MNXR100950.
- Potassium [cytosol] + Sodium [extracellular space] => Potassium [extracellular space] + Sodium [cytosol]. NAKtr, encoded by k141_77_20. MetaNetX MNXR101907.
- ATP [cytosol] + H2O [cytosol] + Potassium [extracellular space] => ADP [cytosol] + H+ [cytosol] + Potassium [cytosol] + Phosphate [cytosol]. Potassium ABC transporter (EC 3.6.3.10, 3.6.3.12), encoded by k141_81_134 or k141_81_135 or (k141_81_134 and k141_81_135) or (k141_81_133 and k141_81_134 and k141_81_135). Rhea 16777, 16778; MetaNetX MNXR100657.
- Potassium [cytosol] + Ammonium [extracellular space] => Potassium [extracellular space] + Ammonium [cytosol]. Ammonium transport out via K+ antiport, encoded by k141_77_46. MetaNetX MNXR101952.
- H+ [extracellular space] + Potassium [extracellular space] + Zinc [cytosol] => H+ [cytosol] + Potassium [cytosol] + Zinc [extracellular space]. Zinc transport out via antiport, encoded by k141_5_354. MetaNetX MNXR105279.
- ATP [cytosol] + H2O [cytosol] + Zinc [extracellular space] => ADP [cytosol] + H+ [cytosol] + Phosphate [cytosol] + Zinc [cytosol]. Zinc transport via ABC system (EC 3.6.3.5), encoded by k141_278_171 or k141_354_2 or k141_56_50 or (k141_278_171 and k141_278_172) or (k141_278_171 and k141_278_272) or (k141_278_171 and k141_354_4) or (k141_278_170 and k141_278_171 and k141_354_4) or (k141_301_186 and k141_56_40 and k141_56_41 and k141_56_42 and k141_56_43). Rhea 29795, 29796; MetaNetX MNXR105281.
- ATP [cytosol] + Choline [extracellular space] + H2O [cytosol] => ADP [cytosol] + Choline [cytosol] + H+ [cytosol] + Phosphate [cytosol]. Choline transport via ABC system, encoded by k141_5_177 or (k141_5_176 and k141_5_177) or (k141_5_177 and k141_5_179) or (k141_398_144 and k141_5_177 and k141_5_178). Rhea 38715, 38716; MetaNetX MNXR96691.
- ATP [cytosol] + Choline [cytosol] + H2O [cytosol] => ADP [cytosol] + Choline [extracellular space] + H+ [cytosol] + Phosphate [cytosol]. T00114b, encoded by k141_5_177.
- Co2+ [cytosol] <=> Co2+ [extracellular space]. Cobalt (Co+2) transport via diffusion (extracellular to cytoplasm), encoded by k141_335_35 or k141_459_64. Rhea 28578, 28579; MetaNetX MNXR96821.
- ATP [cytosol] + Co2+ [extracellular space] + H2O [cytosol] => ADP [cytosol] + Co2+ [cytosol] + H+ [cytosol] + Phosphate [cytosol]. Cobalt transport via ABC system, encoded by k141_401_165 or k141_5_286 or (k141_250_66 and k141_420_32) or (k141_301_186 and k141_56_40 and k141_56_41 and k141_56_42 and k141_56_43). Rhea 32779, 32780; MetaNetX MNXR96862.
- ATP [cytosol] + Copper [extracellular space] + H2O [cytosol] => ADP [cytosol] + Copper [cytosol] + H+ [cytosol] + Phosphate [cytosol]. Copper transport via ABC system (EC 3.6.3.4), encoded by k141_77_13. Rhea 10376, 10377; MetaNetX MNXR96952.
- ATP [cytosol] + Copper [cytosol] + H2O [cytosol] => ADP [cytosol] + Copper [extracellular space] + H+ [cytosol] + Phosphate [cytosol]. Copper export via ATPase (EC 3.6.3.4), encoded by k141_77_13. Rhea 10376, 10377; MetaNetX MNXR96950.
- L-Lactate [extracellular space] <=> L-Lactate [cytosol]. LACLt2, encoded by k141_160_50.
- H+ [extracellular space] + L-Lactate [cytosol] => H+ [cytosol] + L-Lactate [extracellular space]. L LACt3, encoded by k141_301_152. MetaNetX MNXR101278.
- 2 H+ [extracellular space] + L-Lactate [cytosol] + L-Malate [extracellular space] + Sodium [cytosol] => 2 H+ [cytosol] + L-Lactate [extracellular space] + L-Malate [cytosol] + Sodium [extracellular space]. Malate HNa lactate antiporter, encoded by k141_31_2. MetaNetX MNXR101369.
- ATP [cytosol] + H2O [cytosol] + Magnesium [extracellular space] => ADP [cytosol] + H+ [cytosol] + Magnesium [cytosol] + Phosphate [cytosol]. Magnesium transport via ABC system (EC 3.6.3.2), encoded by k141_276_22. Rhea 10260, 10261; MetaNetX MNXR101505.
- Magnesium [cytosol] <=> Magnesium [extracellular space]. Magnesium transport in/out via permease (no H+), encoded by k141_335_35 or k141_459_64 or k141_56_12. Rhea 29827, 29828; MetaNetX MNXR101507.
- ATP [cytosol] + H2O [cytosol] + Manganese [extracellular space] => ADP [cytosol] + H+ [cytosol] + Manganese [cytosol] + Phosphate [cytosol]. Manganese transport via ABC system (EC 3.6.3.35), encoded by k141_276_222 or k141_278_171 or (k141_354_2 and k141_354_3) or (k141_278_171 and k141_354_1 and k141_354_3) or (k141_354_1 and k141_354_4 and k141_5_346). Rhea 17365, 17366; MetaNetX MNXR101680.
- ATP [cytosol] + H2O [cytosol] + Manganese [cytosol] => ADP [cytosol] + H+ [cytosol] + Manganese [extracellular space] + Phosphate [cytosol]. T0034b (EC 3.6.3.35), encoded by k141_278_172.
- H+ [extracellular space] + Manganese [extracellular space] => H+ [cytosol] + Manganese [cytosol]. Manganese transport in via proton symport, encoded by k141_401_6. Rhea 29007, 29008; MetaNetX MNXR101681.
- 2 H+ [extracellular space] + Manganese [cytosol] => 2 H+ [cytosol] + Manganese [extracellular space]. Mn2t, encoded by k141_401_6.
- ATP [cytosol] + H2O [cytosol] + Molybdate [extracellular space] => ADP [cytosol] + H+ [cytosol] + Molybdate [cytosol] + Phosphate [cytosol]. Molybdate transport via ABC system (EC 3.6.3.29), encoded by k141_5_341 or k141_5_342 or (k141_250_124 and k141_399_162) or (k141_250_124 and k141_5_342) or (k141_278_5 and k141_5_342) or (k141_399_162 and k141_5_341) or (k141_5_341 and k141_5_342) or (k141_5_342 and k141_5_343) or (k141_5_341 and k141_5_342 and k141_5_343). Rhea 22020, 22021; MetaNetX MNXR101689.
- ATP [cytosol] + H2O [cytosol] + Molybdate [cytosol] => ADP [cytosol] + H+ [cytosol] + Molybdate [extracellular space] + Phosphate [cytosol]. T06232b (EC 3.6.3.29), encoded by k141_278_5 and k141_5_342.
- ATP [cytosol] + H2O [cytosol] + Nickel [extracellular space] => ADP [cytosol] + H+ [cytosol] + Nickel [cytosol] + Phosphate [cytosol]. Nickel transport via ABC system (EC 3.6.3.24), encoded by k141_195_7 or (k141_11_70 and k141_276_154 and k141_401_196 and k141_56_41) or (k141_56_40 and k141_56_41 and k141_56_43 and k141_5_272) or (k141_301_186 and k141_56_40 and k141_56_41 and k141_56_42 and k141_56_43). Rhea 15557, 15558; MetaNetX MNXR101959.
- Nickel [cytosol] <=> Nickel [extracellular space]. Nickel transport in/out via permease(noH+), encoded by k141_335_35. Rhea 29831, 29832; MetaNetX MNXR101958.
- H+ [extracellular space] + Nitrite [extracellular space] => H+ [cytosol] + Nitrite [cytosol]. Nitrite transport in via proton symport, reversible, encoded by k141_353_5 or k141_399_97 or k141_56_155. MetaNetX MNXR101984.
- H+ [extracellular space] + Nitrite [cytosol] => H+ [cytosol] + Nitrite [extracellular space]. Nitrite transport out via proton antiport, encoded by k141_56_155. Rhea 28979, 28980; MetaNetX MNXR101985.
- ATP [cytosol] + H2O [cytosol] + D-Ribose [extracellular space] => ADP [cytosol] + H+ [cytosol] + Phosphate [cytosol] + D-Ribose [cytosol]. D-ribose transport via ABC system (EC 3.6.3.17), encoded by (k141_11_88 and k141_11_94) or (k141_11_88 and k141_278_159) or (k141_160_198 and k141_401_226) or (k141_160_197 and k141_160_198 and k141_160_199) or (k141_160_9 and k141_420_362 and k141_77_166) or (k141_276_253 and k141_56_69 and k141_56_71) or (k141_160_196 and k141_160_197 and k141_160_198 and k141_160_199). Rhea 29903, 29904; MetaNetX MNXR104034.
- ATP [cytosol] + H2O [cytosol] + D-Ribose [cytosol] => ADP [cytosol] + H+ [cytosol] + Phosphate [cytosol] + D-Ribose [extracellular space]. D ribose transport out via ABC system, encoded by k141_160_196 and k141_160_197 and k141_160_198 and k141_160_199. Rhea 29903, 29904; MetaNetX MNXR104035.